CG (cumbof/muODE): wax esters biosynthesis II
Organism: an organism or community that the file does not name
33 reactions and 1 gene.

1. Butanoate:CoA ligase (AMP-forming) (rxn00873_c0), EC 6.2.1.2, 6.2.1.3
   ATP + CoA + Butyrate => PPi + H+ + AMP + Butyryl-CoA  (cytosol)
   Genes: CP102272_1_292
   KEGG R01176; MetaNetX MNXR106852

2. Palmitate:CoA ligase (AMP-forming) (rxn00947_c0), EC 6.2.1.2, 6.2.1.3
   ATP + CoA + Palmitate => PPi + H+ + AMP + Palmitoyl-CoA  (cytosol)
   Genes: CP102272_1_292
   KEGG R01280; MetaNetX MNXR99153

3. FACOAL140(ISO) (rxn05247_c0), EC 6.2.1.2, 6.2.1.3
   ATP + CoA + fa1 => PPi + AMP + fa1coa  (cytosol)
   Genes: CP102272_1_292

4. FACOAL150(anteiso) (rxn05248_c0), EC 6.2.1.2, 6.2.1.3
   ATP + CoA + fa4 => PPi + AMP + fa4coa  (cytosol)
   Genes: CP102272_1_292

5. FACOAL150(ISO) (rxn05249_c0), EC 6.2.1.2, 6.2.1.3
   ATP + CoA + fa3 => PPi + AMP + fa3coa  (cytosol)
   Genes: CP102272_1_292

6. FACOAL160(ISO) (rxn05250_c0), EC 6.2.1.2, 6.2.1.3
   ATP + CoA + fa6 => PPi + AMP + fa6coa  (cytosol)
   Genes: CP102272_1_292

7. FACOAL170(anteiso) (rxn05251_c0), EC 6.2.1.2, 6.2.1.3
   ATP + CoA + fa12 => PPi + AMP + fa12coa  (cytosol)
   Genes: CP102272_1_292

8. FACOAL170(ISO) (rxn05252_c0), EC 6.2.1.2, 6.2.1.3
   ATP + CoA + fa11 => PPi + AMP + fa11coa  (cytosol)
   Genes: CP102272_1_292

9. acyl-coenzyme A ligase (rxn05736_c0), EC 6.2.1.2, 6.2.1.3
   ATP + CoA + Myristic acid => PPi + H+ + AMP + Myristoyl-CoA  (cytosol)
   Genes: CP102272_1_292

10. fatty-acid-CoA ligase (decanoate transport via vectoral Co-A coupling) (rxn08448_c0), EC 6.2.1.2, 6.2.1.3
   ATP [cytosol] + CoA [cytosol] + H+ [extracellular space] + Decanoate [extracellular space] => PPi [cytosol] + 2 H+ [cytosol] + AMP [cytosol] + Decanoyl-CoA [cytosol]
   Genes: CP102272_1_292

11. fatty-acid-CoA ligase (dodecanoate transport via vectoral Co-A coupling) (rxn08449_c0), EC 6.2.1.2, 6.2.1.3
   ATP [cytosol] + CoA [cytosol] + H+ [extracellular space] + ddca [extracellular space] => PPi [cytosol] + 2 H+ [cytosol] + AMP [cytosol] + Lauroyl-CoA [cytosol]
   Genes: CP102272_1_292

12. fatty-acid-CoA ligase (tetradecanoate transport via vectoral Co-A coupling) (rxn08450_c0), EC 6.2.1.2, 6.2.1.3
   ATP [cytosol] + CoA [cytosol] + H+ [extracellular space] + Myristic acid [extracellular space] => PPi [cytosol] + 2 H+ [cytosol] + AMP [cytosol] + Myristoyl-CoA [cytosol]
   Genes: CP102272_1_292

13. fatty-acid-CoA ligase (tetradecenoate transport via vectoral Co-A coupling) (rxn08451_c0), EC 6.2.1.2, 6.2.1.3
   ATP [cytosol] + CoA [cytosol] + H+ [extracellular space] + tetradecenoate [extracellular space] => PPi [cytosol] + H+ [cytosol] + AMP [cytosol] + Tetradecenoyl-CoA [cytosol]
   Genes: CP102272_1_292

14. fatty-acid-CoA ligase (hexadecanoate transport via vectoral Co-A coupling) (rxn08452_c0), EC 6.2.1.2, 6.2.1.3
   ATP [cytosol] + CoA [cytosol] + H+ [extracellular space] + Palmitate [extracellular space] => PPi [cytosol] + 2 H+ [cytosol] + AMP [cytosol] + Palmitoyl-CoA [cytosol]
   Genes: CP102272_1_292

15. fatty-acid-CoA ligase (hexadecenoate transport via vectoral Co-A coupling) (rxn08453_c0), EC 6.2.1.2, 6.2.1.3
   ATP [cytosol] + CoA [cytosol] + H+ [extracellular space] + hexadecenoate [extracellular space] => PPi [cytosol] + H+ [cytosol] + AMP [cytosol] + Hexadecenoyl-CoA [cytosol]
   Genes: CP102272_1_292

16. fatty-acid-CoA ligase (octadecanoate transport via vectoral Co-A coupling) (rxn08454_c0), EC 6.2.1.2, 6.2.1.3
   ATP [cytosol] + CoA [cytosol] + H+ [extracellular space] + ocdca [extracellular space] => PPi [cytosol] + 2 H+ [cytosol] + AMP [cytosol] + strcoa [cytosol]
   Genes: CP102272_1_292

17. fatty-acid-CoA ligase (octadecenoate transport via vectoral Co-A coupling) (rxn08455_c0), EC 6.2.1.2, 6.2.1.3
   ATP [cytosol] + CoA [cytosol] + H+ [extracellular space] + octadecenoate [extracellular space] => PPi [cytosol] + H+ [cytosol] + AMP [cytosol] + Octadecenoyl-CoA [cytosol]
   Genes: CP102272_1_292

18. fatty-acid-CoA ligase (hexanoate transport via vectoral Co-A coupling) (rxn08456_c0), EC 6.2.1.2, 6.2.1.3
   ATP [cytosol] + CoA [cytosol] + H+ [extracellular space] + Hexanoate [extracellular space] => PPi [cytosol] + 2 H+ [cytosol] + AMP [cytosol] + Hexanoyl-CoA [cytosol]
   Genes: CP102272_1_292

19. fatty-acid-CoA ligase (octanoate transport via vectoral Co-A coupling) (rxn08457_c0), EC 6.2.1.2, 6.2.1.3
   ATP [cytosol] + CoA [cytosol] + H+ [extracellular space] + octanoate [extracellular space] => PPi [cytosol] + 2 H+ [cytosol] + AMP [cytosol] + Octanoyl-CoA [cytosol]
   Genes: CP102272_1_292

20. octanoyl-CoA ligase (rxn09444_c0), EC 6.2.1.2, 6.2.1.3
   ATP + CoA + octanoate => PPi + H+ + AMP + Octanoyl-CoA  (cytosol)
   Genes: CP102272_1_292
   MetaNetX MNXR99205

21. fatty-acid--CoA ligase (octadecynoate) (rxn09447_c0), EC 6.2.1.2, 6.2.1.3
   ATP + CoA + octadecynoate => PPi + AMP + Octadecynoyl-CoA  (cytosol)
   Genes: CP102272_1_292

22. acyl-coenzyme A ligase (rxn09449_c0), EC 6.2.1.2, 6.2.1.3
   ATP + CoA + ocdca => PPi + H+ + AMP + strcoa  (cytosol)
   Genes: CP102272_1_292
   MetaNetX MNXR99164

23. acyl-coenzyme A ligase (rxn09452_c0), EC 6.2.1.2, 6.2.1.3
   ATP + CoA + ddca => PPi + H+ + AMP + Lauroyl-CoA  (cytosol)
   Genes: CP102272_1_292
   MetaNetX MNXR120051

24. fatty-acid--CoA ligase (decanoate), peroxisomal (rxn09453_c0), EC 6.2.1.2, 6.2.1.3
   ATP + CoA + Decanoate => PPi + H+ + AMP + Decanoyl-CoA  (cytosol)
   Genes: CP102272_1_292
   MetaNetX MNXR118203

25. fatty-acid--CoA ligase (Iso-C16:1) (rxn10019_c0), EC 6.2.1.2, 6.2.1.3
   ATP + CoA + Fatty acid (Iso-C16:1) <=> PPi + H+ + AMP + Iso-C16:1 CoA  (cytosol)
   Genes: CP102272_1_292

26. fatty-acid--CoA ligase (anteiso-C17:1) (rxn10020_c0), EC 6.2.1.2, 6.2.1.3
   ATP + CoA + Fatty acid (Anteiso-C17:1) <=> PPi + H+ + AMP + Anteiso-C17:1 CoA  (cytosol)
   Genes: CP102272_1_292

27. fatty-acid--CoA ligase (Iso-C17:1) (rxn10021_c0), EC 6.2.1.2, 6.2.1.3
   ATP + CoA + Fatty acid (Iso-C17:1) <=> PPi + H+ + AMP + Iso-C17:1 CoA  (cytosol)
   Genes: CP102272_1_292

28. fatty-acid--CoA ligase (Iso-C14:0) (rxn10404_c0), EC 6.2.1.2, 6.2.1.3
   ATP + CoA + fa1 => PPi + AMP + Iso-C14:0 CoA  (cytosol)
   Genes: CP102272_1_292

29. fatty-acid--CoA ligase (anteiso-C15:0) (rxn10405_c0), EC 6.2.1.2, 6.2.1.3
   ATP + CoA + fa4 => PPi + AMP + Anteiso-C15:0 CoA  (cytosol)
   Genes: CP102272_1_292

30. fatty-acid--CoA ligase (Iso-C15:0) (rxn10406_c0), EC 6.2.1.2, 6.2.1.3
   ATP + CoA + fa3 => PPi + AMP + Iso-C15:0 CoA  (cytosol)
   Genes: CP102272_1_292

31. fatty-acid--CoA ligase (Iso-C16:0) (rxn10407_c0), EC 6.2.1.2, 6.2.1.3
   ATP + CoA + fa6 => PPi + AMP + Iso-C16:0 CoA  (cytosol)
   Genes: CP102272_1_292

32. fatty-acid--CoA ligase (Iso-C17:0) (rxn10409_c0), EC 6.2.1.2, 6.2.1.3
   ATP + CoA + fa11 => PPi + AMP + Iso-C17:0 CoA  (cytosol)
   Genes: CP102272_1_292

33. acyl coa transferase (c18:1(c9)) (rxn12282_c0), EC 6.2.1.2, 6.2.1.3
   ATP + CoA + Oleate => PPi + H+ + AMP + cis-octadec-9-enoyl-coa  (cytosol)
   Genes: CP102272_1_292
   MetaNetX MNXR122919